Glycolysis / Gluconeogenesis in Nitrobacter winogradskyi
Subsystem of Nitrobacter_winogradskyi_Nb-255_SEED_model (chaplenf/microBiome-v3.4), a genome-scale metabolic model of Nitrobacter winogradskyi. It holds 18 reactions and 16 genes.
The model file names no subsystems; reactions are grouped by the subsystem or pathway that their identifiers have in BiGG, VMH, KEGG or MetaCyc, so a group may be only a fragment of its pathway.

1. Ethanol:NADP+ oxidoreductase, EC 1.1.1.2, 1.1.1.71
   NADP + Ethanol <-> NADPH + H+ + Acetaldehyde  (cytosol)

2. Acetaldehyde:NAD+ oxidoreductase, EC 1.2.1.3, 1.2.1.5
   H2O + NAD + Acetaldehyde -> NADH + Acetate + 2 H+  (cytosol)

3. Acetate:CoA ligase (AMP-forming), EC 6.2.1.1
   ATP + CoA + Acetate + H+ <-> PPi + AMP + Acetyl-CoA  (cytosol)
   Genes: peg.158

4. acetyl-CoA:enzyme N6-(dihydrolipoyl)lysine S-acetyltransferase, EC 2.3.1.12
   Acetyl-CoA + Dihydrolipoamide <-> CoA + S-Acetyldihydrolipoamide  (cytosol)
   Genes: peg.1728

5. 2-(alpha-Hydroxyethyl)thiamine diphosphate:lipoamide, EC 1.2.4.1
   Lipoamide + 2-Hydroxyethyl-ThPP <-> TPP + S-Acetyldihydrolipoamide  (cytosol)
   Genes: peg.1729 and peg.1730

6. pyruvate:thiamin diphosphate acetaldehydetransferase, EC 1.2.4.1
   Pyruvate + TPP + H+ -> CO2 + 2-Hydroxyethyl-ThPP  (cytosol)
   Genes: (peg.1729 and peg.1730) or (peg.2600 and peg.2601)

7. alpha-D-Glucose 1-phosphate 1,6-phosphomutase, EC 5.4.2.2
   Glucose-1-phosphate <-> D-glucose-6-phosphate  (cytosol)
   Genes: GAP_FILLING

8. alpha-D-Glucose 6-phosphate ketol-isomerase, EC 5.1.3.15
   D-glucose-6-phosphate <-> beta-D-Glucose 6-phosphate  (cytosol)
   Genes: peg.2655

9. ATP:D-glucose 6-phosphotransferase, EC 2.7.1.1
   ATP + beta-D-Glucose <-> ADP + beta-D-Glucose 6-phosphate  (cytosol)
   Genes: peg.887

10. beta-D-Glucose 6-phosphate ketol-isomerase, EC 5.3.1.9
   beta-D-Glucose 6-phosphate <-> D-fructose-6-phosphate  (cytosol)
   Genes: peg.2655

11. ATP:oxaloacetate carboxy-lyase (transphosphorylating), EC 4.1.1.49
   ATP + Oxaloacetate + H+ -> ADP + CO2 + Phosphoenolpyruvate  (cytosol)
   Genes: peg.819

12. 2-Phospho-D-glycerate hydro-lyase, EC 4.2.1.11
   2-Phospho-D-glycerate <-> H2O + Phosphoenolpyruvate  (cytosol)
   Genes: peg.1881

13. ATP:pyruvate O2-phosphotransferase, EC 2.7.1.40
   ADP + Phosphoenolpyruvate -> ATP + Pyruvate  (cytosol)
   Genes: peg.554

14. 2-Phospho-D-glycerate 2,3-phosphomutase, EC 5.4.2.1
   2-Phospho-D-glycerate <-> 3-Phosphoglycerate  (cytosol)
   Genes: peg.672

15. ATP:3-phospho-D-glycerate 1-phosphotransferase, EC 2.7.2.3
   ATP + H+ + 3-Phosphoglycerate <-> ADP + 1,3-Bisphospho-D-glycerate  (cytosol)
   Genes: peg.2816

16. D-Glyceraldehyde-3-phosphate:NADP+ oxidoreductase(phosphorylating), EC 1.2.1.12
   NADPH + 1,3-Bisphospho-D-glycerate -> NADP + Phosphate + Glyceraldehyde3-phosphate  (cytosol)
   Genes: peg.2815

17. D-Glyceraldehyde-3-phosphate ketol-isomerase, EC 5.3.1.1
   Glyceraldehyde3-phosphate <-> Glycerone-phosphate  (cytosol)
   Genes: peg.1889

18. D-Glyceraldehyde-3-phosphate:NAD+ oxidoreductase(phosphorylating), EC 1.2.1.12
   NAD + Phosphate + Glyceraldehyde3-phosphate <-> NADH + 1,3-Bisphospho-D-glycerate  (cytosol)
   Genes: peg.2815

Genes: GAP_FILLING, peg.1728, peg.1889, peg.2816, peg.819, peg.887, peg.2815, peg.672, peg.1881, peg.2655, peg.554, peg.158, peg.1729, peg.1730, peg.2600, peg.2601